A KEGG organism pathway
Organism: Vibrio coralliilyticus RE98 (Prokaryotes > Bacteria > other Gammaproteobacteria > Vibrio)
Derived from the reference map by orthology, which does not show that the pathway is active here.

Reaction sequence 1
Step 1: Acetyl-[acyl-carrier protein] + Malonyl-[acyl-carrier protein] => Acetoacetyl-[acp]. Acetyl-[acyl-carrier protein] + Malonyl-[acyl-carrier protein] <=> Acetoacetyl-[acp] + CO2 + Acyl-carrier protein (R04355, EC 2.3.1.179, 2.3.1.41). Catalysed by 3-oxoacyl-[acyl-carrier-protein] synthase I: IX92_03625; 3-oxoacyl-[acyl-carrier-protein] synthase II: IX92_04260.
Step 2: Acetoacetyl-[acp] => (3R)-3-Hydroxybutanoyl-[acyl-carrier protein]. (3R)-3-Hydroxybutanoyl-[acyl-carrier protein] + NADP+ <=> Acetoacetyl-[acp] + NADPH + H+ (R04533, EC 1.1.1.100). Catalysed by 3-oxoacyl-[acyl-carrier protein] reductase: fabG (IX92_04250), IX92_15210, fabG (IX92_21190), IX92_21500, IX92_26995, IX92_27305.
Step 3: (3R)-3-Hydroxybutanoyl-[acyl-carrier protein] => But-2-enoyl-[acyl-carrier protein]. (3R)-3-Hydroxybutanoyl-[acyl-carrier protein] <=> But-2-enoyl-[acyl-carrier protein] + H2O (R04428, EC 4.2.1.59). Catalysed by 3-hydroxyacyl-[acyl-carrier protein] dehydratase / trans-2-decenoyl-[acyl-carrier protein] isomerase: IX92_06900; 3-hydroxyacyl-[acyl-carrier-protein] dehydratase: IX92_11850.
Step 4: But-2-enoyl-[acyl-carrier protein] => Butyryl-[acp]. Butyryl-[acp] + NAD+ <=> But-2-enoyl-[acyl-carrier protein] + NADH + H+ (R04429, EC 1.3.1.9). Catalysed by enoyl-[acyl-carrier protein] reductase / trans-2-enoyl-CoA reductase (NAD+): IX92_09690, IX92_19950.
Step 5: Butyryl-[acp] + Malonyl-[acyl-carrier protein] => 3-Oxohexanoyl-[acp]. Butyryl-[acp] + Malonyl-[acyl-carrier protein] <=> 3-Oxohexanoyl-[acp] + CO2 + Acyl-carrier protein (R04952, EC 2.3.1.179, 2.3.1.41). Catalysed by 3-oxoacyl-[acyl-carrier-protein] synthase I: IX92_03625; 3-oxoacyl-[acyl-carrier-protein] synthase II: IX92_04260.
Step 6: 3-Oxohexanoyl-[acp] => (3R)-3-Hydroxyhexanoyl-[acyl-carrier protein]. (3R)-3-Hydroxyhexanoyl-[acyl-carrier protein] + NADP+ <=> 3-Oxohexanoyl-[acp] + NADPH + H+ (R04953, EC 1.1.1.100). Catalysed by 3-oxoacyl-[acyl-carrier protein] reductase: fabG, IX92_15210, IX92_21500, IX92_26995, IX92_27305.
Step 7: (3R)-3-Hydroxyhexanoyl-[acyl-carrier protein] => trans-Hex-2-enoyl-[acp]. (3R)-3-Hydroxyhexanoyl-[acyl-carrier protein] <=> trans-Hex-2-enoyl-[acp] + H2O (R04954, EC 4.2.1.59). Catalysed by 3-hydroxyacyl-[acyl-carrier protein] dehydratase / trans-2-decenoyl-[acyl-carrier protein] isomerase: IX92_06900; 3-hydroxyacyl-[acyl-carrier-protein] dehydratase: IX92_11850.
Step 8: trans-Hex-2-enoyl-[acp] => Hexanoyl-[acp]. Hexanoyl-[acp] + NAD+ <=> trans-Hex-2-enoyl-[acp] + NADH + H+ (R04955, EC 1.3.1.9). Catalysed by enoyl-[acyl-carrier protein] reductase / trans-2-enoyl-CoA reductase (NAD+): IX92_09690, IX92_19950.
Step 9: Hexanoyl-[acp] + Malonyl-[acyl-carrier protein] => 3-Oxooctanoyl-[acp]. Hexanoyl-[acp] + Malonyl-[acyl-carrier protein] <=> 3-Oxooctanoyl-[acp] + CO2 + Acyl-carrier protein (R04957, EC 2.3.1.179, 2.3.1.41). Catalysed by 3-oxoacyl-[acyl-carrier-protein] synthase I: IX92_03625; 3-oxoacyl-[acyl-carrier-protein] synthase II: IX92_04260.
Step 10: 3-Oxooctanoyl-[acp] => (3R)-3-Hydroxyoctanoyl-[acyl-carrier protein]. (3R)-3-Hydroxyoctanoyl-[acyl-carrier protein] + NADP+ <=> 3-Oxooctanoyl-[acp] + NADPH + H+ (R04536, EC 1.1.1.100). Catalysed by 3-oxoacyl-[acyl-carrier protein] reductase: fabG, IX92_15210, IX92_21500, IX92_26995, IX92_27305.
Step 11: (3R)-3-Hydroxyoctanoyl-[acyl-carrier protein] => trans-Oct-2-enoyl-[acp]. (3R)-3-Hydroxyoctanoyl-[acyl-carrier protein] <=> trans-Oct-2-enoyl-[acp] + H2O (R04537, EC 4.2.1.59). Catalysed by 3-hydroxyacyl-[acyl-carrier protein] dehydratase / trans-2-decenoyl-[acyl-carrier protein] isomerase: IX92_06900; 3-hydroxyacyl-[acyl-carrier-protein] dehydratase: IX92_11850.
Step 12: trans-Oct-2-enoyl-[acp] => Octanoyl-[acp]. Octanoyl-[acp] + NAD+ <=> trans-Oct-2-enoyl-[acp] + NADH + H+ (R04958, EC 1.3.1.9). Catalysed by enoyl-[acyl-carrier protein] reductase / trans-2-enoyl-CoA reductase (NAD+): IX92_09690, IX92_19950.
Step 13: Octanoyl-[acp] + Malonyl-[acyl-carrier protein] => 3-Oxodecanoyl-[acp]. Octanoyl-[acp] + Malonyl-[acyl-carrier protein] <=> 3-Oxodecanoyl-[acp] + CO2 + Acyl-carrier protein (R04960, EC 2.3.1.179, 2.3.1.41). Catalysed by 3-oxoacyl-[acyl-carrier-protein] synthase I: IX92_03625; 3-oxoacyl-[acyl-carrier-protein] synthase II: IX92_04260.
Step 14: 3-Oxodecanoyl-[acp] => (3R)-3-Hydroxydecanoyl-[acyl-carrier protein]. (3R)-3-Hydroxydecanoyl-[acyl-carrier protein] + NADP+ <=> 3-Oxodecanoyl-[acp] + NADPH (R04534, EC 1.1.1.100). Catalysed by 3-oxoacyl-[acyl-carrier protein] reductase: fabG, IX92_15210, IX92_21500, IX92_26995, IX92_27305.
Step 15: (3R)-3-Hydroxydecanoyl-[acyl-carrier protein] => trans-Dec-2-enoyl-[acp]. (3R)-3-Hydroxydecanoyl-[acyl-carrier protein] <=> trans-Dec-2-enoyl-[acp] + H2O (R04535, EC 4.2.1.59). Catalysed by 3-hydroxyacyl-[acyl-carrier protein] dehydratase / trans-2-decenoyl-[acyl-carrier protein] isomerase: IX92_06900; 3-hydroxyacyl-[acyl-carrier-protein] dehydratase: IX92_11850.
Step 16: trans-Dec-2-enoyl-[acp] => Decanoyl-[acp]. Decanoyl-[acp] + NAD+ <=> trans-Dec-2-enoyl-[acp] + NADH + H+ (R04961, EC 1.3.1.9). Catalysed by enoyl-[acyl-carrier protein] reductase / trans-2-enoyl-CoA reductase (NAD+): IX92_09690, IX92_19950.
Step 17: Decanoyl-[acp] + Malonyl-[acyl-carrier protein] => 3-Oxododecanoyl-[acp]. Decanoyl-[acp] + Malonyl-[acyl-carrier protein] <=> 3-Oxododecanoyl-[acp] + CO2 + Acyl-carrier protein (R04963, EC 2.3.1.179, 2.3.1.41). Catalysed by 3-oxoacyl-[acyl-carrier-protein] synthase I: IX92_03625; 3-oxoacyl-[acyl-carrier-protein] synthase II: IX92_04260.
Step 18: 3-Oxododecanoyl-[acp] => (3R)-3-Hydroxydodecanoyl-[acyl-carrier protein]. (3R)-3-Hydroxydodecanoyl-[acyl-carrier protein] + NADP+ <=> 3-Oxododecanoyl-[acp] + NADPH + H+ (R04964, EC 1.1.1.100). Catalysed by 3-oxoacyl-[acyl-carrier protein] reductase: fabG, IX92_15210, IX92_21500, IX92_26995, IX92_27305.
Step 19: (3R)-3-Hydroxydodecanoyl-[acyl-carrier protein] => trans-Dodec-2-enoyl-[acp]. (3R)-3-Hydroxydodecanoyl-[acyl-carrier protein] <=> trans-Dodec-2-enoyl-[acp] + H2O (R04965, EC 4.2.1.59). Catalysed by 3-hydroxyacyl-[acyl-carrier protein] dehydratase / trans-2-decenoyl-[acyl-carrier protein] isomerase: IX92_06900; 3-hydroxyacyl-[acyl-carrier-protein] dehydratase: IX92_11850.
Step 20: trans-Dodec-2-enoyl-[acp] => Dodecanoyl-[acyl-carrier protein]. Dodecanoyl-[acyl-carrier protein] + NAD+ <=> trans-Dodec-2-enoyl-[acp] + NADH + H+ (R04724, EC 1.3.1.9). Catalysed by enoyl-[acyl-carrier protein] reductase / trans-2-enoyl-CoA reductase (NAD+): IX92_09690, IX92_19950.
Step 21: Dodecanoyl-[acyl-carrier protein] + Malonyl-[acyl-carrier protein] => 3-Oxotetradecanoyl-[acp]. Dodecanoyl-[acyl-carrier protein] + Malonyl-[acyl-carrier protein] <=> 3-Oxotetradecanoyl-[acp] + CO2 + Acyl-carrier protein (R04726, EC 2.3.1.179, 2.3.1.41). Catalysed by 3-oxoacyl-[acyl-carrier-protein] synthase I: IX92_03625; 3-oxoacyl-[acyl-carrier-protein] synthase II: IX92_04260.
Step 22: 3-Oxotetradecanoyl-[acp] => (3R)-3-Hydroxytetradecanoyl-[acyl-carrier protein]. (3R)-3-Hydroxytetradecanoyl-[acyl-carrier protein] + NADP+ <=> 3-Oxotetradecanoyl-[acp] + NADPH + H+ (R04566, EC 1.1.1.100). Catalysed by 3-oxoacyl-[acyl-carrier protein] reductase: fabG, IX92_15210, IX92_21500, IX92_26995, IX92_27305.
Step 23: (3R)-3-Hydroxytetradecanoyl-[acyl-carrier protein] => trans-Tetradec-2-enoyl-[acp]. (3R)-3-Hydroxytetradecanoyl-[acyl-carrier protein] <=> trans-Tetradec-2-enoyl-[acp] + H2O (R04568, EC 4.2.1.59). Catalysed by 3-hydroxyacyl-[acyl-carrier protein] dehydratase / trans-2-decenoyl-[acyl-carrier protein] isomerase: IX92_06900; 3-hydroxyacyl-[acyl-carrier-protein] dehydratase: IX92_11850.
Step 24: trans-Tetradec-2-enoyl-[acp] => Tetradecanoyl-[acp]. Tetradecanoyl-[acp] + NAD+ <=> trans-Tetradec-2-enoyl-[acp] + NADH + H+ (R04966, EC 1.3.1.9). Catalysed by enoyl-[acyl-carrier protein] reductase / trans-2-enoyl-CoA reductase (NAD+): IX92_09690, IX92_19950.
Step 25: Tetradecanoyl-[acp] + Malonyl-[acyl-carrier protein] => 3-Oxohexadecanoyl-[acp]. Tetradecanoyl-[acp] + Malonyl-[acyl-carrier protein] <=> 3-Oxohexadecanoyl-[acp] + CO2 + Acyl-carrier protein (R04968, EC 2.3.1.179, 2.3.1.41). Catalysed by 3-oxoacyl-[acyl-carrier-protein] synthase I: IX92_03625; 3-oxoacyl-[acyl-carrier-protein] synthase II: IX92_04260.
Step 26: 3-Oxohexadecanoyl-[acp] => (3R)-3-Hydroxypalmitoyl-[acyl-carrier protein]. (3R)-3-Hydroxypalmitoyl-[acyl-carrier protein] + NADP+ <=> 3-Oxohexadecanoyl-[acp] + NADPH + H+ (R04543, EC 1.1.1.100). Catalysed by 3-oxoacyl-[acyl-carrier protein] reductase: fabG, IX92_15210, IX92_21500, IX92_26995, IX92_27305.
Step 27: (3R)-3-Hydroxypalmitoyl-[acyl-carrier protein] => trans-Hexadec-2-enoyl-[acp]. (3R)-3-Hydroxypalmitoyl-[acyl-carrier protein] <=> trans-Hexadec-2-enoyl-[acp] + H2O (R04544, EC 4.2.1.59). Catalysed by 3-hydroxyacyl-[acyl-carrier protein] dehydratase / trans-2-decenoyl-[acyl-carrier protein] isomerase: IX92_06900; 3-hydroxyacyl-[acyl-carrier-protein] dehydratase: IX92_11850.
Step 28: trans-Hexadec-2-enoyl-[acp] => Hexadecanoyl-[acp]. Hexadecanoyl-[acp] + NAD+ <=> trans-Hexadec-2-enoyl-[acp] + NADH + H+ (R04969, EC 1.3.1.9). Catalysed by enoyl-[acyl-carrier protein] reductase / trans-2-enoyl-CoA reductase (NAD+): IX92_09690, IX92_19950.

Reaction sequence 2 (genes listed for only part of it)
Step 1: Palmitoyl-CoA => trans-Hexadec-2-enoyl-CoA. Reaction R01279. No gene is listed for this step.
Step 2: trans-Hexadec-2-enoyl-CoA <=> (S)-3-Hydroxyhexadecanoyl-CoA. (S)-3-Hydroxyhexadecanoyl-CoA <=> trans-Hexadec-2-enoyl-CoA + H2O (R04738, EC 4.2.1.17). Catalysed by 3-hydroxyacyl-CoA dehydrogenase / enoyl-CoA hydratase / 3-hydroxybutyryl-CoA epimerase: fadJ (IX92_03870); 3-hydroxyacyl-CoA dehydrogenase / enoyl-CoA hydratase / 3-hydroxybutyryl-CoA epimerase / enoyl-CoA isomerase: fadB (IX92_00105).
Step 3: (S)-3-Hydroxyhexadecanoyl-CoA <=> 3-Oxopalmitoyl-CoA. (S)-3-Hydroxyhexadecanoyl-CoA + NAD+ <=> 3-Oxopalmitoyl-CoA + NADH + H+ (R04737, EC 1.1.1.35). Catalysed by 3-hydroxyacyl-CoA dehydrogenase / enoyl-CoA hydratase / 3-hydroxybutyryl-CoA epimerase: fadJ; 3-hydroxyacyl-CoA dehydrogenase / enoyl-CoA hydratase / 3-hydroxybutyryl-CoA epimerase / enoyl-CoA isomerase: fadB.
Step 4: 3-Oxopalmitoyl-CoA <=> Tetradecanoyl-CoA + Acetyl-CoA. Tetradecanoyl-CoA + Acetyl-CoA <=> CoA + 3-Oxopalmitoyl-CoA (R03991, EC 2.3.1.16). Catalysed by acetyl-CoA acyltransferase: fadA (IX92_00100), IX92_03865.
Step 5: Tetradecanoyl-CoA => trans-Tetradec-2-enoyl-CoA. Reaction R03990. No gene is listed for this step.
Step 6: trans-Tetradec-2-enoyl-CoA <=> (S)-3-Hydroxytetradecanoyl-CoA. (S)-3-Hydroxytetradecanoyl-CoA <=> trans-Tetradec-2-enoyl-CoA + H2O (R04740, EC 4.2.1.17). Catalysed by 3-hydroxyacyl-CoA dehydrogenase / enoyl-CoA hydratase / 3-hydroxybutyryl-CoA epimerase: fadJ; 3-hydroxyacyl-CoA dehydrogenase / enoyl-CoA hydratase / 3-hydroxybutyryl-CoA epimerase / enoyl-CoA isomerase: fadB.
Step 7: (S)-3-Hydroxytetradecanoyl-CoA <=> 3-Oxotetradecanoyl-CoA. (S)-3-Hydroxytetradecanoyl-CoA + NAD+ <=> 3-Oxotetradecanoyl-CoA + NADH (R04739, EC 1.1.1.35). Catalysed by 3-hydroxyacyl-CoA dehydrogenase / enoyl-CoA hydratase / 3-hydroxybutyryl-CoA epimerase: fadJ; 3-hydroxyacyl-CoA dehydrogenase / enoyl-CoA hydratase / 3-hydroxybutyryl-CoA epimerase / enoyl-CoA isomerase: fadB.
Step 8: 3-Oxotetradecanoyl-CoA <=> Lauroyl-CoA + Acetyl-CoA. Lauroyl-CoA + Acetyl-CoA <=> CoA + 3-Oxotetradecanoyl-CoA (R03858, EC 2.3.1.16). Catalysed by acetyl-CoA acyltransferase: fadA, IX92_03865.
Step 9: Lauroyl-CoA => 2-trans-Dodecenoyl-CoA. Reaction R03857. No gene is listed for this step.
Step 10: 2-trans-Dodecenoyl-CoA <=> (S)-3-Hydroxydodecanoyl-CoA. (S)-3-Hydroxydodecanoyl-CoA <=> 2-trans-Dodecenoyl-CoA + H2O (R04170, EC 4.2.1.17). Catalysed by 3-hydroxyacyl-CoA dehydrogenase / enoyl-CoA hydratase / 3-hydroxybutyryl-CoA epimerase: fadJ; 3-hydroxyacyl-CoA dehydrogenase / enoyl-CoA hydratase / 3-hydroxybutyryl-CoA epimerase / enoyl-CoA isomerase: fadB.
Step 11: (S)-3-Hydroxydodecanoyl-CoA <=> 3-Oxododecanoyl-CoA. (S)-3-Hydroxydodecanoyl-CoA + NAD+ <=> 3-Oxododecanoyl-CoA + NADH + H+ (R04741, EC 1.1.1.35). Catalysed by 3-hydroxyacyl-CoA dehydrogenase / enoyl-CoA hydratase / 3-hydroxybutyryl-CoA epimerase: fadJ; 3-hydroxyacyl-CoA dehydrogenase / enoyl-CoA hydratase / 3-hydroxybutyryl-CoA epimerase / enoyl-CoA isomerase: fadB.
Step 12: 3-Oxododecanoyl-CoA <=> Decanoyl-CoA + Acetyl-CoA. Decanoyl-CoA + Acetyl-CoA <=> CoA + 3-Oxododecanoyl-CoA (R04742, EC 2.3.1.16). Catalysed by acetyl-CoA acyltransferase: fadA, IX92_03865.
Step 13: Decanoyl-CoA => trans-Dec-2-enoyl-CoA. Reaction R04754. No gene is listed for this step.
Step 14: trans-Dec-2-enoyl-CoA <=> (S)-Hydroxydecanoyl-CoA. (S)-Hydroxydecanoyl-CoA <=> trans-Dec-2-enoyl-CoA + H2O (R04744, EC 4.2.1.17). Catalysed by 3-hydroxyacyl-CoA dehydrogenase / enoyl-CoA hydratase / 3-hydroxybutyryl-CoA epimerase: fadJ; 3-hydroxyacyl-CoA dehydrogenase / enoyl-CoA hydratase / 3-hydroxybutyryl-CoA epimerase / enoyl-CoA isomerase: fadB.
Step 15: (S)-Hydroxydecanoyl-CoA <=> 3-Oxodecanoyl-CoA. Reaction R04743. No gene is listed for this step.
Step 16: 3-Oxodecanoyl-CoA <=> Octanoyl-CoA + Acetyl-CoA. Octanoyl-CoA + Acetyl-CoA <=> CoA + 3-Oxodecanoyl-CoA (R03778, EC 2.3.1.16). Catalysed by acetyl-CoA acyltransferase: fadA, IX92_03865.
Step 17: Octanoyl-CoA => trans-Oct-2-enoyl-CoA. Reaction R03777. No gene is listed for this step.
Step 18: trans-Oct-2-enoyl-CoA <=> (S)-3-Hydroxyoctanoyl-CoA. (S)-3-Hydroxyoctanoyl-CoA <=> trans-Oct-2-enoyl-CoA + H2O (R04746, EC 4.2.1.17). Catalysed by 3-hydroxyacyl-CoA dehydrogenase / enoyl-CoA hydratase / 3-hydroxybutyryl-CoA epimerase: fadJ; 3-hydroxyacyl-CoA dehydrogenase / enoyl-CoA hydratase / 3-hydroxybutyryl-CoA epimerase / enoyl-CoA isomerase: fadB.
Step 19: (S)-3-Hydroxyoctanoyl-CoA <=> 3-Oxooctanoyl-CoA. (S)-3-Hydroxyoctanoyl-CoA + NAD+ <=> 3-Oxooctanoyl-CoA + NADH + H+ (R04745, EC 1.1.1.35). Catalysed by 3-hydroxyacyl-CoA dehydrogenase / enoyl-CoA hydratase / 3-hydroxybutyryl-CoA epimerase: fadJ; 3-hydroxyacyl-CoA dehydrogenase / enoyl-CoA hydratase / 3-hydroxybutyryl-CoA epimerase / enoyl-CoA isomerase: fadB.
Step 20: 3-Oxooctanoyl-CoA <=> Hexanoyl-CoA + Acetyl-CoA. Hexanoyl-CoA + Acetyl-CoA <=> CoA + 3-Oxooctanoyl-CoA (R04747, EC 2.3.1.16). Catalysed by acetyl-CoA acyltransferase: fadA, IX92_03865.
Step 21: Hexanoyl-CoA => trans-Hex-2-enoyl-CoA. Reaction R04751. No gene is listed for this step.
Step 22: trans-Hex-2-enoyl-CoA <=> (S)-Hydroxyhexanoyl-CoA. (S)-Hydroxyhexanoyl-CoA <=> trans-Hex-2-enoyl-CoA + H2O (R04749, EC 4.2.1.17). Catalysed by 3-hydroxyacyl-CoA dehydrogenase / enoyl-CoA hydratase / 3-hydroxybutyryl-CoA epimerase: fadJ; 3-hydroxyacyl-CoA dehydrogenase / enoyl-CoA hydratase / 3-hydroxybutyryl-CoA epimerase / enoyl-CoA isomerase: fadB.
Step 23: (S)-Hydroxyhexanoyl-CoA <=> 3-Oxohexanoyl-CoA. (S)-Hydroxyhexanoyl-CoA + NAD+ <=> 3-Oxohexanoyl-CoA + NADH + H+ (R04748, EC 1.1.1.35). Catalysed by 3-hydroxyacyl-CoA dehydrogenase / enoyl-CoA hydratase / 3-hydroxybutyryl-CoA epimerase: fadJ; 3-hydroxyacyl-CoA dehydrogenase / enoyl-CoA hydratase / 3-hydroxybutyryl-CoA epimerase / enoyl-CoA isomerase: fadB.
Step 24: 3-Oxohexanoyl-CoA <=> Butanoyl-CoA + Acetyl-CoA. Acetyl-CoA + Butanoyl-CoA <=> CoA + 3-Oxohexanoyl-CoA (R01177, EC 2.3.1.16, 2.3.1.9). Catalysed by acetyl-CoA C-acetyltransferase: IX92_08975, IX92_19705, IX92_21220; acetyl-CoA acyltransferase: fadA, IX92_03865.
Step 25: Butanoyl-CoA <=> Crotonoyl-CoA. Reaction R01175. No gene is listed for this step.
Step 26: Crotonoyl-CoA <=> (S)-3-Hydroxybutanoyl-CoA. (S)-3-Hydroxybutanoyl-CoA <=> Crotonoyl-CoA + H2O (R03026, EC 4.2.1.17). Catalysed by 3-hydroxyacyl-CoA dehydrogenase / enoyl-CoA hydratase / 3-hydroxybutyryl-CoA epimerase: fadJ; 3-hydroxyacyl-CoA dehydrogenase / enoyl-CoA hydratase / 3-hydroxybutyryl-CoA epimerase / enoyl-CoA isomerase: fadB.
Step 27: (S)-3-Hydroxybutanoyl-CoA <=> Acetoacetyl-CoA. (S)-3-Hydroxybutanoyl-CoA + NAD+ <=> Acetoacetyl-CoA + NADH + H+ (R01975, EC 1.1.1.35). Catalysed by 3-hydroxyacyl-CoA dehydrogenase / enoyl-CoA hydratase / 3-hydroxybutyryl-CoA epimerase: fadJ; 3-hydroxyacyl-CoA dehydrogenase / enoyl-CoA hydratase / 3-hydroxybutyryl-CoA epimerase / enoyl-CoA isomerase: fadB.
Step 28: Acetoacetyl-CoA <=> Acetyl-CoA. 2 Acetyl-CoA <=> CoA + Acetoacetyl-CoA (R00238, EC 2.3.1.16, 2.3.1.9). Catalysed by acetyl-CoA C-acetyltransferase: IX92_08975, IX92_19705, IX92_21220; acetyl-CoA acyltransferase: fadA, IX92_03865.

Reaction sequence 3 (genes listed for only part of it)
Step 1: Acetyl-CoA => Malonyl-CoA. ATP + Acetyl-CoA + HCO3- <=> ADP + Orthophosphate + Malonyl-CoA (R00742, EC 6.4.1.2). Catalysed by acetyl-CoA carboxylase, biotin carboxylase subunit: IX92_14945; acetyl-CoA carboxylase carboxyl transferase subunit alpha: IX92_11825; acetyl-CoA carboxylase carboxyl transferase subunit beta: IX92_03650, IX92_08430; acetyl-CoA carboxylase biotin carboxyl carrier protein: IX92_14940.
Step 2: Malonyl-CoA => Malonyl-[acyl-carrier protein]. Malonyl-CoA + Acyl-carrier protein <=> CoA + Malonyl-[acyl-carrier protein] (R01626, EC 2.3.1.39). Catalysed by [acyl-carrier-protein] S-malonyltransferase: IX92_04245.
Step 3: From the substrate of step 1: Acetyl-CoA => Acetyl-[acyl-carrier protein]. Reaction R01624. No gene is listed for this step.
Step 4: Acetyl-[acyl-carrier protein] + Malonyl-[acyl-carrier protein] => Acetoacetyl-[acp]. Reaction R04355 (IX92_03625, IX92_04260), as in step 1 of reaction sequence 1.
* Alternative to steps 3-4: Acetyl-CoA + Malonyl-[acyl-carrier protein] => Acetoacetyl-[acp]. Acetyl-CoA + Malonyl-[acyl-carrier protein] <=> Acetoacetyl-[acp] + CoA + CO2 (R10707, EC 2.3.1.180). Catalysed by 3-oxoacyl-[acyl-carrier-protein] synthase III: IX92_04240, IX92_21025.

Further reactions
* Hexadecanoic acid => Palmitoyl-CoA. ATP + Hexadecanoic acid + CoA <=> AMP + Palmitoyl-CoA + Diphosphate (R01280, EC 6.2.1.3). Catalysed by long-chain-fatty-acid---CoA ligase: IX92_01650, IX92_02325, IX92_04195.
* Hexadecanoyl-[acp] => 3-Oxostearoyl-[acp]. Hexadecanoyl-[acp] + Malonyl-[acyl-carrier protein] <=> 3-Oxostearoyl-[acp] + Acyl-carrier protein + CO2 (R07762, EC 2.3.1.179, 2.3.1.41). Catalysed by 3-oxoacyl-[acyl-carrier-protein] synthase I: IX92_03625; 3-oxoacyl-[acyl-carrier-protein] synthase II: IX92_04260.
* 3-Oxostearoyl-[acp] => (3R)-3-Hydroxyoctadecanoyl-[acyl-carrier protein]. 3-Oxostearoyl-[acp] + NADPH + H+ <=> (3R)-3-Hydroxyoctadecanoyl-[acyl-carrier protein] + NADP+ (R07763, EC 1.1.1.100). Catalysed by 3-oxoacyl-[acyl-carrier protein] reductase: fabG, IX92_15210, IX92_21500, IX92_26995, IX92_27305.
* (3R)-3-Hydroxyoctadecanoyl-[acyl-carrier protein] => (2E)-Octadecenoyl-[acp]. (3R)-3-Hydroxyoctadecanoyl-[acyl-carrier protein] <=> (2E)-Octadecenoyl-[acp] + H2O (R07764, EC 2.3.1.-, 4.2.1.-). Catalysed by 3-hydroxyacyl-[acyl-carrier-protein] dehydratase: IX92_11850.
* Links Stearoyl-CoA and Oleoyl-CoA. Stearoyl-CoA + 2 Ferrocytochrome b5 + Oxygen + 2 H+ <=> Oleoyl-CoA + 2 Ferricytochrome b5 + 2 H2O (R02222, EC 1.14.19.1). Catalysed by stearoyl-CoA desaturase (Delta-9 desaturase): IX92_20790.

This pathway is Fatty acid metabolism - Vibrio coralliilyticus RE98.
KEGG pathway vcy01212
Class: Pathway map

Modules complete in this genome
* beta-Oxidation, acyl-CoA synthesis (M00086)
* Fatty acid biosynthesis, initiation (M00082)
* Fatty acid biosynthesis, elongation (M00083)
* beta-Oxidation (M00087)
